A KEGG organism pathway
Organism: Corynebacterium felinum (Prokaryotes > Bacteria > Actinomycetota > Corynebacterium) (part 4 of 5)
Genes are placed on KEGG's reference pathway by orthology. The organism may not use every step.

[Further reactions]
  D-Glycerate <=> 2-Phospho-D-glycerate. D-Glycerate + ATP <=> 2-Phospho-D-glycerate + ADP (R08572, EC 2.7.1.165). Catalysed by glycerate 2-kinase: garK (CFELI_05085), glxK (CFELI_08915).
  2-Phosphoglycolate <=> Glycolate. 2-Phosphoglycolate + H2O <=> Glycolate + Orthophosphate (R01334, EC 3.1.3.18). Catalysed by phosphoglycolate phosphatase: CFELI_10045.
  Guanosine <=> alpha-D-Ribose 1-phosphate. Guanosine + Orthophosphate <=> Guanine + alpha-D-Ribose 1-phosphate (R02147, EC 2.4.2.1). Catalysed by purine-nucleoside/S-methyl-5'-thioadenosine phosphorylase / adenosine deaminase: yfiH.
  D-Ribulose 1-phosphate <=> Glycerone phosphate. D-Ribulose 1-phosphate <=> Glycerone phosphate + Glycolaldehyde (R12696, EC 4.1.2.17). Catalysed by L-fuculose-phosphate aldolase: fucA (CFELI_01865).
  6,7-Dimethyl-8-(D-ribityl)lumazine <=> Riboflavin. 2 6,7-Dimethyl-8-(D-ribityl)lumazine <=> Riboflavin + 5-Amino-6-(1-D-ribitylamino)uracil (R00066, EC 2.5.1.9). Catalysed by riboflavin synthase: ribE (CFELI_07380).
  Riboflavin <=> FMN. ATP + Riboflavin <=> ADP + FMN (R00549, EC 2.7.1.26). Catalysed by riboflavin kinase / FMN adenylyltransferase: ribF (CFELI_08360).
  FMN <=> FAD. ATP + FMN <=> Diphosphate + FAD (R00161, EC 2.7.7.2). Catalysed by riboflavin kinase / FMN adenylyltransferase: ribF.
  2-Methoxy-6-all-trans-polyprenyl-1,4-benzoquinol <=> 5-Methoxy-2-methyl-3-(all-trans-polyprenyl)benzene-1,4-diol. S-Adenosyl-L-methionine + 2-Methoxy-6-all-trans-polyprenyl-1,4-benzoquinol <=> S-Adenosyl-L-homocysteine + 5-Methoxy-2-methyl-3-(all-trans-polyprenyl)benzene-1,4-diol (R09737, EC 2.1.1.201). Catalysed by demethylmenaquinone methyltransferase / 2-methoxy-6-polyprenyl-1,4-benzoquinol methylase: ubiE.
  UDP-glucose <=> UDP-glucuronate. UDP-glucose + H2O + 2 NAD+ <=> UDP-glucuronate + 2 NADH + 2 H+ (R00286, EC 1.1.1.22). Catalysed by UDPglucose 6-dehydrogenase: ywqF1 (CFELI_09980), ywqF2 (CFELI_12855).
  5-Carboxy-2-pentenoyl-CoA <=> (3S)-3-Hydroxyadipyl-CoA. 5-Carboxy-2-pentenoyl-CoA + H2O <=> (3S)-3-Hydroxyadipyl-CoA (R06942, EC 4.2.1.17). Catalysed by enoyl-CoA hydratase: echA3.
  Nicotinate D-ribonucleotide <=> Deamino-NAD+. ATP + Nicotinate D-ribonucleotide <=> Diphosphate + Deamino-NAD+ (R03005, EC 2.7.7.18). Catalysed by nicotinate-nucleotide adenylyltransferase: nadD (CFELI_10840).
  Deamino-NAD+ <=> NAD+. ATP + Deamino-NAD+ + Ammonia <=> AMP + Diphosphate + NAD+ (R00189, EC 6.3.1.5). Catalysed by NAD+ synthase: nadE (CFELI_11395).
  L-Leucine <=> 4-Methyl-2-oxopentanoate. L-Leucine + 2-Oxoglutarate <=> 4-Methyl-2-oxopentanoate + L-Glutamate (R01090, EC 2.6.1.42). Catalysed by branched-chain amino acid aminotransferase: ilvE.
  Pyruvate <=> L-Alanine. L-Alanine + 2-Oxoglutarate <=> Pyruvate + L-Glutamate (R00258, EC 2.6.1.2). Catalysed by alanine-synthesizing transaminase: alaA (CFELI_12840).
  Anthraniloyl-CoA <=> 2-Methylquinolin-4-ol. Anthraniloyl-CoA + 2 Malonyl-CoA <=> 2-Methylquinolin-4-ol + 3 CO2 + 3 CoA (R12049, EC 2.3.1.-). Catalysed by acyl carrier protein: acpP (CFELI_10090).
  Indoleglycerol phosphate <=> Indole. Indoleglycerol phosphate <=> Indole + D-Glyceraldehyde 3-phosphate (R02340, EC 4.2.1.20). Catalysed by tryptophan synthase alpha chain: trpA; tryptophan synthase beta chain: trpB1, trpB2.
  Acetate <=> Acetyl-CoA. ATP + Acetate + CoA <=> AMP + Diphosphate + Acetyl-CoA (R00235, EC 6.2.1.1). Catalysed by acetyl-CoA synthetase: acsA (CFELI_05855).
  5,10-Methylenetetrahydrofolate <=> 5-Methyltetrahydrofolate. 5-Methyltetrahydrofolate + NAD+ <=> 5,10-Methylenetetrahydrofolate + NADH + H+ (R07168, EC 1.5.1.54). Catalysed by methylenetetrahydrofolate reductase (NADH): metF (CFELI_09400).
  2-Oxo-3-hydroxy-4-phosphobutanoate <=> O-Phospho-4-hydroxy-L-threonine. O-Phospho-4-hydroxy-L-threonine + 2-Oxoglutarate <=> 2-Oxo-3-hydroxy-4-phosphobutanoate + L-Glutamate (R05085, EC 2.6.1.52). Catalysed by phosphoserine aminotransferase: serC.
  Adenosine <=> Inosine. Adenosine + H2O <=> Inosine + Ammonia (R01560, EC 3.5.4.4). Catalysed by adenosine deaminase: CFELI_02765; purine-nucleoside/S-methyl-5'-thioadenosine phosphorylase / adenosine deaminase: yfiH.
  Inosine <=> Hypoxanthine. Inosine + Orthophosphate <=> Hypoxanthine + alpha-D-Ribose 1-phosphate (R01863, EC 2.4.2.1). Catalysed by purine-nucleoside/S-methyl-5'-thioadenosine phosphorylase / adenosine deaminase: yfiH.
  Thiamin monophosphate <=> Thiamine. Thiamin monophosphate + H2O <=> Thiamine + Orthophosphate (R02135, EC 3.1.3.100). Catalysed by ribosome biogenesis GTPase / thiamine phosphate phosphatase: rsgA (CFELI_03245).
  L-Threonine <=> 2-Oxobutanoate. L-Threonine <=> 2-Oxobutanoate + Ammonia (R00996, EC 4.3.1.19). Catalysed by threonine dehydratase: tdcB (CFELI_05435), ilvA (CFELI_09155).
  Pimelate <=> Pimeloyl-CoA. ATP + Pimelate + CoA <=> AMP + Diphosphate + Pimeloyl-CoA (R03209, EC 6.2.1.14). Catalysed by 6-carboxyhexanoate--CoA ligase: bioW (CFELI_06080).
  Ammonia <=> L-Glutamine. ATP + L-Glutamate + Ammonia <=> ADP + Orthophosphate + L-Glutamine (R00253, EC 6.3.1.2). Catalysed by glutamine synthetase: glnA1 (CFELI_09675), glnA2 (CFELI_09790).
  (2R)-3-Sulfolactate <=> 3-Sulfopyruvate. (2R)-3-Sulfolactate + NAD+ <=> 3-Sulfopyruvate + NADH + H+ (R07136, EC 1.1.1.37). Catalysed by malate dehydrogenase: mdh.
  3-Oxopropanoate <=> Acetyl-CoA. 3-Oxopropanoate + CoA + NAD+ <=> Acetyl-CoA + CO2 + NADH + H+ (R00705, EC 1.2.1.18, 1.2.1.27). Catalysed by malonate-semialdehyde dehydrogenase (acetylating) / methylmalonate-semialdehyde dehydrogenase: mmsA1 (CFELI_02205), mmsA2 (CFELI_05830).
  3-Oxopropanoate <=> Acetyl-CoA. 3-Oxopropanoate + CoA + NADP+ <=> Acetyl-CoA + CO2 + NADPH + H+ (R00706, EC 1.2.1.18). Catalysed by malonate-semialdehyde dehydrogenase (acetylating) / methylmalonate-semialdehyde dehydrogenase: mmsA1, mmsA2.
  O-Phospho-L-homoserine <=> L-Threonine. O-Phospho-L-homoserine + H2O <=> L-Threonine + Orthophosphate (R01466, EC 4.2.3.1). Catalysed by threonine synthase: thrC (CFELI_09725).
  Ascorbate <=> L-Ascorbate 6-phosphate. Protein N(pi)-phospho-L-histidine + Ascorbate <=> Protein histidine + L-Ascorbate 6-phosphate (R07671, EC 2.7.1.194). Catalysed by ascorbate PTS system EIIC component: ulaA (CFELI_05000).
  Adenylated molybdopterin <=> Molybdoenzyme molybdenum cofactor. Adenylated molybdopterin + Molybdate <=> Molybdoenzyme molybdenum cofactor + AMP + H2O (R09735, EC 2.10.1.1). Catalysed by molybdopterin molybdotransferase: moeA (CFELI_03980).
  L-Serine <=> Pyruvate. L-Serine <=> Pyruvate + Ammonia (R00220, EC 4.3.1.17, 4.3.1.19). Catalysed by L-serine dehydratase: sdaA (CFELI_07595); threonine dehydratase: tdcB, ilvA.
  8-Amino-7-(carboxyamino)nonanoate <=> Dethiobiotin. 8-Amino-7-(carboxyamino)nonanoate + ATP <=> Dethiobiotin + ADP + Orthophosphate (R12934, EC 6.3.3.3). Catalysed by dethiobiotin synthetase: bioD1, bioD2.
  L-Glutamate + L-Cysteine <=> gamma-L-Glutamyl-L-cysteine. ATP + L-Glutamate + L-Cysteine <=> ADP + Orthophosphate + gamma-L-Glutamyl-L-cysteine (R00894, EC 6.3.2.2). Catalysed by glutamate---cysteine ligase / carboxylate-amine ligase: ybdK (CFELI_12375).
  1D-myo-Inositol 3-phosphate <=> myo-Inositol. 1D-myo-Inositol 3-phosphate + H2O <=> myo-Inositol + Orthophosphate (R01187, EC 3.1.3.25). Catalysed by myo-inositol-1(or 4)-monophosphatase: suhB2 (CFELI_07915), impA (CFELI_09045).
  alpha-D-Galactose <=> alpha-D-Galactose 1-phosphate. ATP + alpha-D-Galactose <=> ADP + alpha-D-Galactose 1-phosphate (R01092, EC 2.7.1.6). Catalysed by galactokinase: galK (CFELI_09810).
  2-Oxo-2,3-dihydrofuran-5-acetate <=> 3-Oxoadipate. 2-Oxo-2,3-dihydrofuran-5-acetate + H2O <=> 3-Oxoadipate (R02991, EC 3.1.1.24). Catalysed by 3-oxoadipate enol-lactonase: catD (CFELI_06210).
  1-Acyl-sn-glycerol 3-phosphate <=> Phosphatidate. Phosphatidate + CoA <=> 1-Acyl-sn-glycerol 3-phosphate + Acyl-CoA (R02241, EC 2.3.1.51). Catalysed by 1-acyl-sn-glycerol-3-phosphate acyltransferase: CFELI_09460.
  1,2-Diacyl-sn-glycerol <=> Triacylglycerol. Triacylglycerol + CoA <=> 1,2-Diacyl-sn-glycerol + Acyl-CoA (R02251, EC 2.3.1.20). Catalysed by diacylglycerol O-acyltransferase / trehalose O-mycolyltransferase / mycolyltransferase Ag85: fbpC3.
  (S)-1-Pyrroline-5-carboxylate <=> L-Proline. L-Proline + NAD+ <=> (S)-1-Pyrroline-5-carboxylate + NADH + H+ (R01248, EC 1.5.1.2). Catalysed by pyrroline-5-carboxylate reductase: proC.
  Phosphatidate <=> CDP-diacylglycerol. CTP + Phosphatidate <=> Diphosphate + CDP-diacylglycerol (R01799, EC 2.7.7.41). Catalysed by phosphatidate cytidylyltransferase: cdsA (CFELI_08630).
  L-Arogenate <=> L-Phenylalanine. L-Arogenate <=> L-Phenylalanine + H2O + CO2 (R00691, EC 4.2.1.51). Catalysed by prephenate dehydratase: pheA.
  Hexadecanoic acid <=> Palmitoyl-CoA. ATP + Hexadecanoic acid + CoA <=> AMP + Palmitoyl-CoA + Diphosphate (R01280, EC 6.2.1.3). Catalysed by long-chain-fatty-acid---CoA ligase: fadD (CFELI_01235), CFELI_10340, lcfB2 (CFELI_14040).
  D-Ribose 5-phosphate <=> 5-Phospho-alpha-D-ribose 1-diphosphate. ATP + D-Ribose 5-phosphate <=> AMP + 5-Phospho-alpha-D-ribose 1-diphosphate (R01049, EC 2.7.6.1). Catalysed by ribose-phosphate pyrophosphokinase: prs (CFELI_04255).
  D-Ribose 5-phosphate + D-Glyceraldehyde 3-phosphate + L-Glutamine <=> Pyridoxal phosphate. D-Ribose 5-phosphate + D-Glyceraldehyde 3-phosphate + L-Glutamine <=> Pyridoxal phosphate + L-Glutamate + 3 H2O + Orthophosphate (R10089, EC 4.3.3.6). Catalysed by pyridoxal 5'-phosphate synthase pdxS subunit: pdxS (CFELI_10290); pyridoxal 5'-phosphate synthase pdxT subunit: pdxT (CFELI_10285).
  2-Oxoadipate <=> Glutaryl-CoA. 2-Oxoadipate + CoA + NAD+ <=> Glutaryl-CoA + CO2 + NADH + H+ (R01933, EC 1.2.1.-). Catalysed by dihydrolipoyl dehydrogenase: lpd.
  Retinol <=> Retinal. Retinol + NAD+ <=> Retinal + NADH + H+ (R02124, EC 1.1.1.1). Catalysed by alcohol dehydrogenase, propanol-preferring: adh (CFELI_12705).
  CoA <=> Acyl-carrier protein. CoA + Apo-[acyl-carrier protein] <=> Adenosine 3',5'-bisphosphate + Acyl-carrier protein (R01625, EC 2.7.8.7). Catalysed by holo-[acyl-carrier protein] synthase: acpS (CFELI_11180); enterobactin synthetase component D / holo-[acyl-carrier protein] synthase: npt (CFELI_08375).
  Acyl-carrier protein <=> Pantetheine 4'-phosphate. Acyl-carrier protein + H2O <=> Pantetheine 4'-phosphate + Apo-[acyl-carrier protein] (R01623, EC 3.1.4.14). Catalysed by [acyl-carrier-protein] phosphodiesterase: CFELI_08380.
  Acetyl-CoA <=> Malonyl-CoA. Malonyl-CoA + Pyruvate <=> Acetyl-CoA + Oxaloacetate (R00353, EC 2.1.3.1). Catalysed by methylmalonyl-CoA carboxyltransferase 5S subunit: CFELI_03425; methylmalonyl-CoA carboxyltransferase 12S subunit: CFELI_03430, CFELI_03435; methylmalonyl-CoA carboxyltransferase 1.3S subunit: CFELI_03440.
  3-Oxopropanoate <=> beta-Alanine. beta-Alanine + 2-Oxoglutarate <=> 3-Oxopropanoate + L-Glutamate (R00908, EC 2.6.1.19, 2.6.1.55). Catalysed by 4-aminobutyrate aminotransferase / (S)-3-amino-2-methylpropionate transaminase / 5-aminovalerate transaminase: gabT; taurine---2-oxoglutarate transaminase: davT (CFELI_02210).
  Propanoyl-CoA <=> Propanoyl phosphate. Propanoyl-CoA + Orthophosphate <=> Propanoyl phosphate + CoA (R00921, EC 2.3.1.8). Catalysed by phosphate acetyltransferase: pta.
  Propanoyl-CoA <=> (S)-Methylmalonyl-CoA. (S)-Methylmalonyl-CoA + Pyruvate <=> Propanoyl-CoA + Oxaloacetate (R00930, EC 2.1.3.1). Catalysed by methylmalonyl-CoA carboxyltransferase 5S subunit: CFELI_03425.
  Fumarate <=> L-Aspartate. L-Aspartate <=> Fumarate + Ammonia (R00490, EC 4.3.1.1). Catalysed by aspartate ammonia-lyase: aspA (CFELI_06990).
  L-Glutamate <=> L-Glutamine. L-Glutamine + H2O <=> L-Glutamate + Ammonia (R00256, EC 3.5.1.2, 6.3.5.5). Catalysed by carbamoyl-phosphate synthase large subunit: carB2; carbamoyl-phosphate synthase small subunit: carA1; phosphoribosylformylglycinamidine synthase subunit PurQ / glutaminase: purQ.
  L-Glutamate <=> D-Glutamate (R00260, EC 5.1.1.3). Catalysed by glutamate racemase: murI (CFELI_11275).
  L-Glutamate <=> (S)-1-Pyrroline-5-carboxylate. (S)-1-Pyrroline-5-carboxylate + NAD+ + 2 H2O <=> L-Glutamate + NADH + H+ (R00707, EC 1.2.1.88). Catalysed by RHH-type transcriptional regulator, proline utilization regulon repressor / proline dehydrogenase / delta 1-pyrroline-5-carboxylate dehydrogenase: putA.
  L-erythro-4-Hydroxyglutamate <=> L-1-Pyrroline-3-hydroxy-5-carboxylate. L-1-Pyrroline-3-hydroxy-5-carboxylate + NAD+ + 2 H2O <=> L-erythro-4-Hydroxyglutamate + NADH + H+ (R04444, EC 1.2.1.88). Catalysed by RHH-type transcriptional regulator, proline utilization regulon repressor / proline dehydrogenase / delta 1-pyrroline-5-carboxylate dehydrogenase: putA.
  L-erythro-4-Hydroxyglutamate <=> L-1-Pyrroline-3-hydroxy-5-carboxylate. L-1-Pyrroline-3-hydroxy-5-carboxylate + NADP+ + 2 H2O <=> L-erythro-4-Hydroxyglutamate + NADPH + H+ (R04445, EC 1.2.1.88). Catalysed by RHH-type transcriptional regulator, proline utilization regulon repressor / proline dehydrogenase / delta 1-pyrroline-5-carboxylate dehydrogenase: putA.
  L-erythro-4-Hydroxyglutamate <=> L-4-Hydroxyglutamate semialdehyde. L-erythro-4-Hydroxyglutamate + NADH + H+ <=> L-4-Hydroxyglutamate semialdehyde + NAD+ + H2O (R05051, EC 1.2.1.88). Catalysed by RHH-type transcriptional regulator, proline utilization regulon repressor / proline dehydrogenase / delta 1-pyrroline-5-carboxylate dehydrogenase: putA.
  Glycolaldehyde <=> Glycolate. Glycolaldehyde + NAD+ + H2O <=> Glycolate + NADH + H+ (R01333, EC 1.2.1.21). Catalysed by lactaldehyde dehydrogenase / glycolaldehyde dehydrogenase: aldA (CFELI_01880).
  Pyridoxine <=> Pyridoxine phosphate. ATP + Pyridoxine <=> ADP + Pyridoxine phosphate (R01909, EC 2.7.1.35). Catalysed by pyridoxine kinase: pdxY (CFELI_10265).
  Acetate <=> Acetyl adenylate. ATP + Acetate <=> Diphosphate + Acetyl adenylate (R00316, EC 6.2.1.1). Catalysed by acetyl-CoA synthetase: acsA.
  Acetyl adenylate <=> Acetyl-CoA. Acetyl adenylate + CoA <=> AMP + Acetyl-CoA (R00236, EC 6.2.1.1). Catalysed by acetyl-CoA synthetase: acsA.
  Acetaldehyde <=> Acetate. Acetaldehyde + NADP+ + H2O <=> Acetate + NADPH + H+ (R00711, EC 1.2.1.-). Catalysed by aldehyde dehydrogenase: thcA (CFELI_12710).
  Methylglyoxal <=> Pyruvate. Methylglyoxal + NAD+ + H2O <=> Pyruvate + NADH + H+ (R00203, EC 1.2.1.22). Catalysed by lactaldehyde dehydrogenase / glycolaldehyde dehydrogenase: aldA.
  Acetyl phosphate <=> Acetate. Acetyl phosphate + H2O <=> Acetate + Orthophosphate (R00317, EC 3.6.1.7). Catalysed by acylphosphatase: acyP (CFELI_08880).
  Pyruvate <=> Acetyl-CoA. Pyruvate + CoA + NAD+ <=> Acetyl-CoA + CO2 + NADH + H+ (R00209, EC 1.2.1.104). Catalysed by pyruvate dehydrogenase E1 component: aceE (CFELI_10075); dihydrolipoyl dehydrogenase: lpd; pyruvate dehydrogenase E2 component (dihydrolipoyllysine-residue acetyltransferase): aceF (CFELI_09630).
  Pyruvate <=> Acetyl-CoA. Acetyl-CoA + Formate <=> CoA + Pyruvate (R00212, EC 2.3.1.54). Catalysed by formate C-acetyltransferase: pflB1 (CFELI_10525).
  Pyruvate <=> (R)-Lactate. (R)-Lactate + Acceptor <=> Pyruvate + Reduced acceptor (R00297, EC 1.1.99.6). Catalysed by D-lactate dehydrogenase: CFELI_06785.
  Pyruvate <=> (S)-Lactate. (S)-Lactate + NAD+ <=> Pyruvate + NADH + H+ (R00703, EC 1.1.1.27). Catalysed by L-lactate dehydrogenase: ldhA (CFELI_13390).
  Pyruvate <=> L-Cysteine. L-Cysteine + H2O <=> Hydrogen sulfide + Pyruvate + Ammonia (R00782, EC 4.4.1.13). Catalysed by cysteine-S-conjugate beta-lyase: patB.
  L-Cystine <=> Thiocysteine. L-Cystine + H2O <=> Pyruvate + Ammonia + Thiocysteine (R02408, EC 4.4.1.13). Catalysed by cysteine-S-conjugate beta-lyase: patB.
  D-Alanine <=> D-Alanyl-D-alanine. ATP + 2 D-Alanine <=> ADP + Orthophosphate + D-Alanyl-D-alanine (R01150, EC 6.3.2.4). Catalysed by D-alanine-D-alanine ligase: ddl (CFELI_05940).
  Pyruvate <=> Mercaptopyruvate. Mercaptopyruvate + Thioredoxin <=> Hydrogen sulfide + Pyruvate + Thioredoxin disulfide (R03105, EC 2.8.1.2). Catalysed by thiosulfate/3-mercaptopyruvate sulfurtransferase: sseA (CFELI_02850), cysA (CFELI_12620).
  L-Cysteine + [Enzyme]-cysteine <=> [Enzyme]-S-sulfanylcysteine. [Enzyme]-cysteine + L-Cysteine <=> [Enzyme]-S-sulfanylcysteine + L-Alanine (R07460, EC 2.8.1.7). Catalysed by cysteine desulfurase: iscS (CFELI_05365).
  Taurine <=> Sulfoacetaldehyde. Taurine + 2-Oxoglutarate <=> Sulfoacetaldehyde + L-Glutamate (R01684, EC 2.6.1.55). Catalysed by taurine---2-oxoglutarate transaminase: davT.
  Phosphoenolpyruvate <=> Pyruvate. Nucleoside triphosphate + Pyruvate <=> NDP + Phosphoenolpyruvate (R02320, EC 2.7.1.40). Catalysed by pyruvate kinase: pyk.
  2-Oxoglutarate <=> Succinyl-CoA. 2-Oxoglutarate + CoA + NAD+ <=> Succinyl-CoA + CO2 + NADH + H+ (R08549, EC 1.2.1.105). Catalysed by dihydrolipoyl dehydrogenase: lpd; multifunctional 2-oxoglutarate metabolism enzyme: odhA.
  D-Glutamate <=> D-Glutamine. D-Glutamine + H2O <=> D-Glutamate + Ammonia (R01579, EC 3.5.1.2). Catalysed by phosphoribosylformylglycinamidine synthase subunit PurQ / glutaminase: purQ.
  2-Hydroxy-2,4-pentadienoate <=> 2-Hydroxy-6-oxonona-2,4-diene-1,9-dioate. 2-Hydroxy-2,4-pentadienoate + Succinate <=> 2-Hydroxy-6-oxonona-2,4-diene-1,9-dioate + H2O (R02603, EC 3.7.1.14). Catalysed by 2-hydroxy-6-oxonona-2,4-dienedioate hydrolase: hsaD.
  2-Methylprop-2-enoyl-CoA <=> (S)-3-Hydroxyisobutyryl-CoA. 2-Methylprop-2-enoyl-CoA + H2O <=> (S)-3-Hydroxyisobutyryl-CoA (R04224, EC 4.2.1.17). Catalysed by enoyl-CoA hydratase: echA3.
  (S)-3-Hydroxyisobutyrate <=> (S)-Methylmalonate semialdehyde. (S)-3-Hydroxyisobutyrate + NAD+ <=> (S)-Methylmalonate semialdehyde + NADH + H+ (R05066, EC 1.1.1.31). Catalysed by 3-hydroxyisobutyrate dehydrogenase: mmsB (CFELI_05840).
  (S)-Methylmalonate semialdehyde <=> Propanoyl-CoA. (S)-Methylmalonate semialdehyde + CoA + NAD+ <=> Propanoyl-CoA + CO2 + NADH + H+ (R00935, EC 1.2.1.27). Catalysed by malonate-semialdehyde dehydrogenase (acetylating) / methylmalonate-semialdehyde dehydrogenase: mmsA1, mmsA2.
  (S)-Methylmalonate semialdehyde <=> L-3-Aminoisobutanoate. L-3-Aminoisobutanoate + 2-Oxoglutarate <=> (S)-Methylmalonate semialdehyde + L-Glutamate (R04188, EC 2.6.1.22). Catalysed by 4-aminobutyrate aminotransferase / (S)-3-amino-2-methylpropionate transaminase / 5-aminovalerate transaminase: gabT.
  2-Phenylacetamide <=> Phenylacetic acid. 2-Phenylacetamide + H2O <=> Phenylacetic acid + Ammonia (R02540, EC 3.5.1.4). Catalysed by amidase: gatA2 (CFELI_10605).
  3-Fumarylpyruvate <=> Fumarate + Pyruvate. 3-Fumarylpyruvate + H2O <=> Fumarate + Pyruvate (R01085, EC 3.7.1.5). Catalysed by acylpyruvate hydrolase: CFELI_04230.
  D-Fructose 6-phosphate <=> D-Fructose 1,6-bisphosphate. Diphosphate + D-Fructose 6-phosphate <=> Orthophosphate + D-Fructose 1,6-bisphosphate (R00764, EC 2.7.1.90). Catalysed by ATP-dependent phosphofructokinase / diphosphate-dependent phosphofructokinase: pfkA.
  GTP <=> Guanosine 3'-diphosphate 5'-triphosphate. ATP + GTP <=> AMP + Guanosine 3'-diphosphate 5'-triphosphate (R00429, EC 2.7.6.5). Catalysed by GTP diphosphokinase / guanosine-3',5'-bis(diphosphate) 3'-diphosphatase: relA (CFELI_07655).
  Guanosine 3'-diphosphate 5'-triphosphate <=> Guanosine 3',5'-bis(diphosphate). Guanosine 3'-diphosphate 5'-triphosphate + H2O <=> Guanosine 3',5'-bis(diphosphate) + Orthophosphate (R03409, EC 3.6.1.11, 3.6.1.40). Catalysed by exopolyphosphatase / guanosine-5'-triphosphate,3'-diphosphate pyrophosphatase: gppA1 (CFELI_01295), gppA2 (CFELI_04350).
  Guanosine 3',5'-bis(diphosphate) <=> GDP. Guanosine 3',5'-bis(diphosphate) + H2O <=> GDP + Diphosphate (R00336, EC 3.1.7.2). Catalysed by GTP diphosphokinase / guanosine-3',5'-bis(diphosphate) 3'-diphosphatase: relA.
  GDP <=> GTP. GTP + Pyruvate <=> GDP + Phosphoenolpyruvate (R00430, EC 2.7.1.40). Catalysed by pyruvate kinase: pyk.
  GTP <=> 3',5'-Cyclic GMP. GTP <=> 3',5'-Cyclic GMP + Diphosphate (R00434, EC 4.6.1.1). Catalysed by adenylate cyclase: cyaB (CFELI_01045).
  Guanosine <=> Guanine. Guanosine + H2O <=> Guanine + D-Ribose (R01677, EC 3.2.2.1). Catalysed by purine nucleosidase: rihA1 (CFELI_04965).
  Guanine <=> GMP. GMP + Diphosphate <=> Guanine + 5-Phospho-alpha-D-ribose 1-diphosphate (R01229, EC 2.4.2.8). Catalysed by hypoxanthine phosphoribosyltransferase: hpt (CFELI_12240).
  Xanthosine <=> Xanthine. Xanthosine + H2O <=> Xanthine + D-Ribose (R02143, EC 3.2.2.1). Catalysed by purine nucleosidase: rihA1.
  Xanthine <=> Xanthosine 5'-phosphate. Xanthosine 5'-phosphate + Diphosphate <=> Xanthine + 5-Phospho-alpha-D-ribose 1-diphosphate (R02142, EC 2.4.2.8). Catalysed by hypoxanthine phosphoribosyltransferase: hpt.
  dGTP <=> dGMP. dGTP + H2O <=> dGMP + Diphosphate (R01855, EC 3.6.1.-). Catalysed by XTP/dITP diphosphohydrolase: CFELI_11260.
  dGTP <=> Deoxyguanosine. dGTP + H2O <=> Deoxyguanosine + Triphosphate (R01856, EC 3.1.5.1). Catalysed by dGTPase: dgt (CFELI_10165).
  Dihydrofolate <=> Folate. Dihydrofolate + NAD+ <=> Folate + NADH + H+ (R02235, EC 1.5.1.3). Catalysed by dihydrofolate reductase: folA.
  Folate <=> Tetrahydrofolate. Tetrahydrofolate + 2 NAD+ <=> Folate + 2 NADH + 2 H+ (R00937, EC 1.5.1.3). Catalysed by dihydrofolate reductase: folA.
  Folinic acid <=> 5,10-Methenyltetrahydrofolate. ATP + Folinic acid + H+ <=> ADP + Orthophosphate + 5,10-Methenyltetrahydrofolate (R02301, EC 6.3.3.2). Catalysed by 5-formyltetrahydrofolate cyclo-ligase: CFELI_03970.
  Tetrahydrofolate <=> 10-Formyltetrahydrofolate. L-Methionyl-tRNA + 10-Formyltetrahydrofolate <=> Tetrahydrofolate + N-Formylmethionyl-tRNA (R03940, EC 2.1.2.9). Catalysed by methionyl-tRNA formyltransferase: fmt (CFELI_07395).
  Tetrahydrofolate <=> 5,10-Methenyltetrahydrofolate. 5'-Phosphoribosylglycinamide + 5,10-Methenyltetrahydrofolate + H2O <=> 5'-Phosphoribosyl-N-formylglycinamide + Tetrahydrofolate (R04326, EC 2.1.2.2). Catalysed by phosphoribosylglycinamide formyltransferase 1: purN.
  Folate <=> Tetrahydrofolate. Tetrahydrofolate + 2 NADP+ <=> Folate + 2 NADPH + 2 H+ (R00940, EC 1.5.1.3). Catalysed by dihydrofolate reductase: folA.
  Dihydrofolate <=> Folate. Dihydrofolate + NADP+ <=> Folate + NADPH + H+ (R02236, EC 1.5.1.3). Catalysed by dihydrofolate reductase: folA.
  L-Methionine <=> Methanethiol. O-Acetyl-L-homoserine + Methanethiol <=> L-Methionine + Acetate (R00651, EC 2.5.1.49). Catalysed by O-acetylhomoserine (thiol)-lyase: metZ (CFELI_02675).
  Thiosulfate <=> Sulfite. Thiosulfate + Cyanide ion <=> Sulfite + Thiocyanate (R01931, EC 2.8.1.1). Catalysed by thiosulfate/3-mercaptopyruvate sulfurtransferase: sseA, cysA.
  Adenylyl sulfate <=> P1,P4-Bis(5'-adenosyl)tetraphosphate. Adenylyl sulfate + ATP <=> Sulfate + P1,P4-Bis(5'-adenosyl)tetraphosphate (R01618, EC 2.7.7.53). Catalysed by ATP adenylyltransferase: CFELI_07755.
  AMP <=> Adenine. AMP + H2O <=> Adenine + D-Ribose 5-phosphate (R00182, EC 3.2.2.4). Catalysed by AMP nucleosidase: amn (CFELI_02030).
  Adenosine <=> Adenine. Adenosine + H2O <=> Adenine + D-Ribose (R01245, EC 3.2.2.1). Catalysed by purine nucleosidase: rihA1.
  Adenosine <=> Adenine. Adenosine + Orthophosphate <=> Adenine + alpha-D-Ribose 1-phosphate (R01561, EC 2.4.2.1). Catalysed by purine-nucleoside/S-methyl-5'-thioadenosine phosphorylase / adenosine deaminase: yfiH.
  AMP <=> Adenine. AMP + Diphosphate <=> Adenine + 5-Phospho-alpha-D-ribose 1-diphosphate (R00190, EC 2.4.2.7). Catalysed by adenine phosphoribosyltransferase: apt (CFELI_07660).
  P1,P4-Bis(5'-adenosyl)tetraphosphate <=> ADP. ADP + ATP <=> Orthophosphate + P1,P4-Bis(5'-adenosyl)tetraphosphate (R00126, EC 2.7.7.53). Catalysed by ATP adenylyltransferase: CFELI_07755.
  ATP <=> 3',5'-Cyclic AMP. ATP <=> 3',5'-Cyclic AMP + Diphosphate (R00089, EC 4.6.1.1). Catalysed by adenylate cyclase: cyaB.
  dATP <=> dADP. dATP + Pyruvate <=> dADP + Phosphoenolpyruvate (R01138, EC 2.7.1.40). Catalysed by pyruvate kinase: pyk.
  dADP <=> dAMP. ATP + dAMP <=> ADP + dADP (R01547, EC 2.7.4.3). Catalysed by adenylate kinase: adk.
  Deoxyadenosine <=> Deoxyinosine. Deoxyadenosine + H2O <=> Deoxyinosine + Ammonia (R02556, EC 3.5.4.4). Catalysed by adenosine deaminase: CFELI_02765.
  Methanesulfonic acid <=> Sulfite. Methanesulfonic acid + Reduced FMN + Oxygen <=> FMN + Sulfite + H2O + Formaldehyde (R10206, EC 1.14.14.34, 1.14.14.5). Catalysed by FMN reductase: CFELI_07585.
  Cob(I)yrinate a,c diamide <=> Adenosyl cobyrinate a,c diamide. Cob(I)yrinate a,c diamide + ATP <=> Adenosyl cobyrinate a,c diamide + Triphosphate (R05220, EC 2.5.1.17). Catalysed by cob(I)alamin adenosyltransferase: CFELI_11490; cob(I)alamin adenosyltransferase: cobO.
  1-(5'-Phosphoribosyl)-5-amino-4-imidazolecarboxamide <=> 5-Amino-4-imidazolecarboxyamide. 1-(5'-Phosphoribosyl)-5-amino-4-imidazolecarboxamide + Diphosphate <=> 5-Amino-4-imidazolecarboxyamide + 5-Phospho-alpha-D-ribose 1-diphosphate (R04378, EC 2.4.2.7). Catalysed by adenine phosphoribosyltransferase: apt.
  Inosine <=> Hypoxanthine. Inosine + H2O <=> Hypoxanthine + D-Ribose (R01770, EC 3.2.2.1). Catalysed by purine nucleosidase: rihA1.
  IMP <=> Hypoxanthine. IMP + Diphosphate <=> Hypoxanthine + 5-Phospho-alpha-D-ribose 1-diphosphate (R01132, EC 2.4.2.8). Catalysed by hypoxanthine phosphoribosyltransferase: hpt.
  3-Methyl-2-oxobutanoic acid <=> L-Valine. L-Valine + Pyruvate <=> 3-Methyl-2-oxobutanoic acid + L-Alanine (R01215, EC 2.6.1.66). Catalysed by alanine-synthesizing transaminase: alaA.
  2-Oxobutanoate <=> Propanoyl-CoA. 2-Oxobutanoate + CoA <=> Propanoyl-CoA + Formate (R06987, EC 2.3.1.54). Catalysed by formate C-acetyltransferase: pflB1.
  D-Fructose <=> D-Fructose 6-phosphate. ATP + D-Fructose <=> ADP + D-Fructose 6-phosphate (R00760, EC 2.7.1.4). Catalysed by fructokinase: kdgK (CFELI_08290).
  D-Fructose 1-phosphate <=> Glycerone phosphate. D-Fructose 1-phosphate <=> Glycerone phosphate + D-Glyceraldehyde (R02568, EC 4.1.2.13). Catalysed by fructose-bisphosphate aldolase, class II: fba.
  D-Fructose 1-phosphate <=> D-Fructose 1,6-bisphosphate. ATP + D-Fructose 1-phosphate <=> ADP + D-Fructose 1,6-bisphosphate (R13203, EC 2.7.1.56). Catalysed by 1-phosphofructokinase: lacC (CFELI_08050).
  D-Fructose <=> D-Fructose 1-phosphate. Protein N(pi)-phospho-L-histidine + D-Fructose <=> Protein histidine + D-Fructose 1-phosphate (R03232, EC 2.7.1.202). Catalysed by fructose PTS system EIIBC or EIIC component: fruA (CFELI_08055).
  beta-D-Glucose <=> beta-D-Glucose 6-phosphate. ATP + beta-D-Glucose <=> ADP + beta-D-Glucose 6-phosphate (R01600, EC 2.7.1.2). Catalysed by glucokinase: nanK, glkA.
  beta-D-Glucose <=> beta-D-Glucose 6-phosphate. Polyphosphate + beta-D-Glucose <=> Polyphosphate + beta-D-Glucose 6-phosphate (R02187, EC 2.7.1.63). Catalysed by polyphosphate glucokinase: ppgK.
  alpha-D-Glucose 6-phosphate <=> alpha-D-Glucose. Protein N(pi)-phospho-L-histidine + D-Glucose <=> Protein histidine + alpha-D-Glucose 6-phosphate (R02738, EC 2.7.1.199). Catalysed by sugar PTS system EIIA component: crr (CFELI_11950).
  CTP <=> CMP. CTP + H2O <=> CMP + Diphosphate (R00515, EC 3.6.1.-). Catalysed by nucleoside triphosphate pyrophosphatase: yceF (CFELI_02875).
  CDP <=> CMP. ATP + CMP <=> ADP + CDP (R00512, EC 2.7.4.25). Catalysed by CMP/dCMP kinase: cmk (CFELI_06475).
  dCTP <=> dUTP. dCTP + H2O <=> dUTP + Ammonia (R02325, EC 3.5.4.13). Catalysed by dCTP deaminase: dcd (CFELI_12860).
  dUDP <=> dUMP. ATP + dUMP <=> ADP + dUDP (R02098, EC 2.7.4.9). Catalysed by dTMP kinase: tmk.
  L-Serine <=> Dehydroalanine. L-Serine <=> Dehydroalanine + H2O (R00590, EC 4.3.1.17). Catalysed by L-serine dehydratase: sdaA.
  L-Serine <=> 5,10-Methylenetetrahydromethanopterin. L-Serine + 5,6,7,8-Tetrahydromethanopterin <=> 5,10-Methylenetetrahydromethanopterin + Glycine + H2O (R09099, EC 2.1.2.1). Catalysed by glycine hydroxymethyltransferase: glyA1.
  Chitobiose <=> N-Acetyl-D-glucosamine. Chitobiose + H2O <=> 2 N-Acetyl-D-glucosamine (R00022, EC 3.2.1.52). Catalysed by beta-N-acetylhexosaminidase: ybbD (CFELI_12875).
  Uroporphyrinogen I <=> Coproporphyrinogen I. Uroporphyrinogen I <=> Coproporphyrinogen I + 4 CO2 (R04972, EC 4.1.1.37). Catalysed by uroporphyrinogen decarboxylase: hemE.
  Protoporphyrin <=> Magnesium protoporphyrin. ATP + Protoporphyrin + Magnesium cation + H2O <=> ADP + Orthophosphate + Magnesium protoporphyrin + 2 H+ (R03877, EC 6.6.1.1). Catalysed by magnesium chelatase subunit I: bchI (CFELI_08475).
  Heme <=> Heme O. Heme + H2O + trans,trans-Farnesyl diphosphate <=> Heme O + Diphosphate (R07411, EC 2.5.1.141). Catalysed by heme o synthase: ctaB (CFELI_07280).
  Heme O <=> Heme A. Heme O + H2O + 2 Acceptor <=> Heme A + 2 Reduced acceptor (R07412, EC 1.17.99.9). Catalysed by heme a synthase: ctaA (CFELI_07275).
  Heme <=> Biliverdin. Heme + 6 Reduced ferredoxin + 3 Oxygen + 6 H+ <=> Biliverdin + Fe2+ + CO + 6 Oxidized ferredoxin + 3 H2O (R11579, EC 1.14.15.20). Catalysed by heme oxygenase (biliverdin-producing, ferredoxin): hmuO (CFELI_09745).
  Hydroxyproline <=> L-1-Pyrroline-3-hydroxy-5-carboxylate. Hydroxyproline + NAD+ <=> L-1-Pyrroline-3-hydroxy-5-carboxylate + NADH + H+ (R03291, EC 1.5.1.2). Catalysed by pyrroline-5-carboxylate reductase: proC.
  Hydroxyproline <=> L-1-Pyrroline-3-hydroxy-5-carboxylate. Hydroxyproline + NADP+ <=> L-1-Pyrroline-3-hydroxy-5-carboxylate + NADPH + H+ (R03293, EC 1.5.1.2). Catalysed by pyrroline-5-carboxylate reductase: proC.
  alpha-D-Ribose 1-phosphate <=> D-Ribose 5-phosphate (R01057, EC 5.4.2.2). Catalysed by phosphoglucomutase: pgm.
  UMP <=> UTP. UTP + H2O <=> UMP + Diphosphate (R00662, EC 3.6.1.-). Catalysed by nucleoside triphosphate pyrophosphatase: yceF.
  UMP <=> Uracil. UMP + Diphosphate <=> Uracil + 5-Phospho-alpha-D-ribose 1-diphosphate (R00966, EC 2.4.2.9). Catalysed by uracil phosphoribosyltransferase: upp (CFELI_02785); pyrimidine operon attenuation protein / uracil phosphoribosyltransferase: pyrR (CFELI_07460).
  Thiamin diphosphate <=> Thiamin monophosphate. Thiamin diphosphate + H2O <=> Thiamin monophosphate + Orthophosphate (R00615, EC 3.6.1.-). Catalysed by ribosome biogenesis GTPase / thiamine phosphate phosphatase: rsgA.
  Thiamin diphosphate <=> Thiamin triphosphate. Thiamin diphosphate + ADP <=> Thiamin triphosphate + AMP (R11319, EC 2.7.4.3). Catalysed by adenylate kinase: adk.
  Inositol 1-phosphate <=> myo-Inositol. Inositol 1-phosphate + H2O <=> myo-Inositol + Orthophosphate (R01185, EC 3.1.3.25). Catalysed by myo-inositol-1(or 4)-monophosphatase: suhB2, impA.

Name of this pathway: Metabolic pathways - Corynebacterium felinum
KEGG pathway cfeu01100
